One subsystem of AGORA2 Enterococcus faecium 2006 70 121, a genome-scale metabolic model of Enterococcus faecium 2006 70 121, version 2.01: 3 reactions and 1 gene.

- Water + 1D-myo-inositol 1-phosphate(2-) -> myo-inositol + hydrogenphosphate in the cytosol. Myo-Inositol 1-Phosphatase (EC 3.1.3.25), encoded by SE1_RS08565.
- Water + 1D-myo-inositol 3-phosphate(2-) -> myo-inositol + hydrogenphosphate in the cytosol. Myo-Inositol 3-Phosphatase (EC 3.1.3.25), encoded by SE1_RS08565.
- Water + 1D-myo-inositol 4-phosphate(2-) -> myo-inositol + hydrogenphosphate in the cytosol. Myo-Inositol 4-Phosphatase (EC 3.1.3.25), encoded by SE1_RS08565.

Subsystem: Inositol phosphate metabolism